Limonene and pinene degradation in an organism or community that the file does not name
Subsystem of 1496.3082.PATRIC.KEGGprot.bhi (csbl/cdifficile_diet_interactions), a genome-scale metabolic model of an organism or community that the file does not name. It holds 3 reactions and 4 genes.
The model file names no subsystems; reactions are grouped by the subsystem or pathway that their identifiers have in BiGG, VMH, KEGG or MetaCyc, so a group may be only a fragment of its pathway.
Gene identifiers with a prefix, such as cdf:CD630_22060, appear to be sequence matches in KEGG and can belong to other species.

1. Perillyl-alcohol:NAD+ oxidoreductase (rxn02772_c), EC 1.1.1.144
   Perillyl alcohol + NAD <=> Perillaldehyde + NADH + H+  (cytosol)
   Genes: ag:AAC25032

2. Aldehyde:NAD+ oxidoreductase (rxn04234_c), EC 1.2.1.3
   H2O + NAD + Perillaldehyde <=> Perillic acid + NADH + 2 H+  (cytosol)
   Genes: cdf:CD630_22060

3. 4-isopropenyl-7-methyloxepan-2-one lactonohydrolase (rxn14136_c), EC 3.1.1.83
   (4S,7R)-4-Isopropenyl-7-methyl-2-oxo-oxepanone + H2O => (3S)-6-Hydroxy-3-isopropenyl-heptanoate + H+  (cytosol)
   Genes: kphy:AOZ06_24390 or lmoi:VV02_16325

Genes: ag:AAC25032, cdf:CD630_22060, kphy:AOZ06_24390, lmoi:VV02_16325